1828556.0 (lanl/friendlyNets): Pentose phosphate pathway
Organism: Butyricicoccus sp. N54.MGS-46
7 reactions and 10 genes.
The model file names no subsystems; reactions are grouped by the subsystem or pathway that their identifiers have in BiGG, VMH, KEGG or MetaCyc, so a group may be only a fragment of its pathway.

- D-fructose-6-phosphate + D-Erythrose4-phosphate => Glyceraldehyde3-phosphate + Sedoheptulose7-phosphate in the cytosol. sedoheptulose-7-phosphate:D-glyceraldehyde-3-phosphate glyceronetransferase (EC 2.2.1.2), no gene assigned.
- Sedoheptulose7-phosphate + Glyceraldehyde3-phosphate <=> ribose-5-phosphate + D-Xylulose5-phosphate in the cytosol. Sedoheptulose-7-phosphate:D-glyceraldehyde-3-phosphate glycolaldehyde transferase (EC 2.2.1.1), encoded by WP_118479038.1 or WP_118479004.1 or WP_118480412.1 or WP_118284910.1 or WP_117491065.1 or WP_118479036.1.
- ribose-5-phosphate <=> D-Ribulose5-phosphate in the cytosol. D-ribose-5-phosphate aldose-ketose-isomerase (EC 5.3.1.6), encoded by WP_110436003.1.
- D-Ribulose5-phosphate <=> D-Xylulose5-phosphate in the cytosol. D-Ribulose-5-phosphate 3-epimerase (EC 5.1.3.1), encoded by WP_117750831.1.
- Phosphate + D-Xylulose5-phosphate => H2O + Glyceraldehyde3-phosphate + Acetylphosphate in the cytosol. D-Xylulose 5-phosphate D-glyceraldehyde-3-phosphate-lyase (adding phosphate; acetyl-phosphate-forming) (EC 4.1.2.22, 4.1.2.9), encoded by WP_117751837.1.
- ATP + ribose-5-phosphate <=> AMP + H+ + PRPP in the cytosol. ATP:D-ribose-5-phosphate diphosphotransferase (EC 2.7.6.1), encoded by WP_117488850.1.
- Ribose 1-phosphate => ribose-5-phosphate in the cytosol. D-Ribose 1,5-phosphomutase (EC 5.4.2.2, 5.4.2.7), no gene assigned.

Genes: WP_110436003.1, WP_117750831.1, WP_117488850.1, WP_117751837.1, WP_118479038.1, WP_118479004.1, WP_118480412.1, WP_118284910.1, WP_117491065.1, WP_118479036.1